2-Oxocarboxylic acid metabolism - Lipotes vexillifer (Yangtze River dolphin)
KEGG pathway lve01210
Organism: Lipotes vexillifer (Yangtze River dolphin) (Eukaryotes > Animals > Mammals > Artiodactyla)
Projected from a reference pathway through KEGG orthologs, so not all of it need apply to this organism.
Class: Pathway map

[Citrate cycle, first carbon oxidation, oxaloacetate => 2-oxoglutarate (module M00010, complete in this genome)]
1) Oxaloacetate + Acetyl-CoA => Citrate. Citrate + CoA <=> Acetyl-CoA + H2O + Oxaloacetate (R00351, EC 2.3.3.1). Catalysed by citrate synthase: CS (103083001).
2) Citrate => Isocitrate. Citrate <=> cis-Aconitate + H2O (R01325, EC 4.2.1.3). Catalysed by aconitate hydratase: ACO2 (103076808), ACO1 (103083353). Then: Isocitrate <=> cis-Aconitate + H2O (R01900, EC 4.2.1.3). Catalysed by aconitate hydratase: ACO2, ACO1. Alternatively: Citrate <=> Isocitrate (R01324, EC 4.2.1.3). Catalysed by aconitate hydratase: ACO2, ACO1.
3) Isocitrate => 2-Oxoglutarate. Isocitrate + NADP+ <=> Oxalosuccinate + NADPH + H+ (R01899, EC 1.1.1.42). Catalysed by isocitrate dehydrogenase: IDH2 (103070815), 103078558, IDH1 (103086010). Then: Oxalosuccinate <=> 2-Oxoglutarate + CO2 (R00268, EC 1.1.1.42). Catalysed by isocitrate dehydrogenase: IDH2, 103078558, IDH1. Alternatively: Isocitrate + NADP+ <=> 2-Oxoglutarate + CO2 + NADPH + H+ (R00267, EC 1.1.1.42). Catalysed by isocitrate dehydrogenase: IDH2, 103078558, IDH1. Alternatively: Isocitrate + NAD+ <=> 2-Oxoglutarate + CO2 + NADH + H+ (R00709, EC 1.1.1.41). Catalysed by isocitrate dehydrogenase (NAD+): IDH3B (103072517), IDH3A (103087344), IDH3G (103091109).

[Further reactions]
  3-Methyl-2-oxobutanoic acid <=> L-Valine. L-Valine + 2-Oxoglutarate <=> 3-Methyl-2-oxobutanoic acid + L-Glutamate (R01214, EC 2.6.1.42). Catalysed by branched-chain amino acid aminotransferase: BCAT1 (103075769), BCAT2 (103082239).
  (S)-3-Methyl-2-oxopentanoic acid <=> L-Isoleucine. L-Isoleucine + 2-Oxoglutarate <=> (S)-3-Methyl-2-oxopentanoic acid + L-Glutamate (R02199, EC 2.6.1.42). Catalysed by branched-chain amino acid aminotransferase: BCAT1, BCAT2.
  L-Glutamate => N-Acetyl-L-glutamate. Acetyl-CoA + L-Glutamate <=> CoA + N-Acetyl-L-glutamate (R00259, EC 2.3.1.1). Catalysed by N-acetylglutamate synthase: NAGS (103069463).
  N-Acetylornithine => L-Ornithine. N-Acetylornithine + H2O <=> Acetate + L-Ornithine (R00669, EC 3.5.1.14). Catalysed by aminoacylase: ACY1 (103082569).
  2-Oxoglutarate <=> L-Glutamate. L-Alanine + 2-Oxoglutarate <=> Pyruvate + L-Glutamate (R00258, EC 2.6.1.2). Catalysed by alanine transaminase: GPT (103077021), GPT2 (103082818).
  Links 2-Oxoglutarate + L-Phenylalanine and L-Glutamate + Phenylpyruvate. L-Phenylalanine + 2-Oxoglutarate <=> Phenylpyruvate + L-Glutamate (R00694, EC 2.6.1.1). Catalysed by aspartate aminotransferase, cytoplasmic: GOT1L1 (103074183), GOT1 (103081202); aspartate aminotransferase, mitochondrial: GOT2 (103079267).
  Links 2-Oxoglutarate + L-Tyrosine and L-Glutamate + 3-(4-Hydroxyphenyl)pyruvate. L-Tyrosine + 2-Oxoglutarate <=> 3-(4-Hydroxyphenyl)pyruvate + L-Glutamate (R00734, EC 2.6.1.1). Catalysed by aspartate aminotransferase, cytoplasmic: GOT1L1, GOT1; aspartate aminotransferase, mitochondrial: GOT2.
  2-Oxoglutarate => Succinyl-CoA. 2-Oxoglutarate + CoA + NAD+ <=> Succinyl-CoA + CO2 + NADH + H+ (R08549, EC 1.2.1.105). Catalysed by 2-oxoglutarate dehydrogenase E1 component: OGDH (103077670), OGDHL (103088492); dihydrolipoyl dehydrogenase: DLD (103072028); 2-oxoglutarate dehydrogenase E2 component (dihydrolipoamide succinyltransferase): DLST (103081514).
  2-Oxoadipate => Glutaryl-CoA. 2-Oxoadipate + CoA + NAD+ <=> Glutaryl-CoA + CO2 + NADH + H+ (R01933, EC 1.2.1.-). Catalysed by dihydrolipoyl dehydrogenase: DLD; 2-oxoglutarate dehydrogenase E2 component (dihydrolipoamide succinyltransferase): DLST; 2-oxoadipate dehydrogenase E1 component: DHTKD1 (103088004).
  2-Oxoadipate <=> L-2-Aminoadipate. L-2-Aminoadipate + 2-Oxoglutarate <=> 2-Oxoadipate + L-Glutamate (R01939, EC 2.6.1.39). Catalysed by kynurenine/2-aminoadipate aminotransferase: 103071573, AADAT (103077196).
  Pyruvate => Acetyl-CoA. Pyruvate + CoA + NAD+ <=> Acetyl-CoA + CO2 + NADH + H+ (R00209, EC 1.2.1.104). Catalysed by pyruvate dehydrogenase E1 component subunit alpha: PDHA1 (103089751); pyruvate dehydrogenase E1 component subunit beta: PDHB (103085112); dihydrolipoyl dehydrogenase: DLD; pyruvate dehydrogenase E2 component (dihydrolipoyllysine-residue acetyltransferase): DLAT (103089647).
  3-Methyl-2-oxobutanoic acid => 2-Methylpropanoyl-CoA. 3-Methyl-2-oxobutanoic acid + CoA + NAD+ <=> 2-Methylpropanoyl-CoA + CO2 + NADH + H+ (R01210, EC 1.2.1.25). Catalysed by 2-oxoisovalerate dehydrogenase E1 component subunit alpha: BCKDHA (103074708); 2-oxoisovalerate dehydrogenase E1 component subunit beta: BCKDHB (103084139); dihydrolipoyl dehydrogenase: DLD; 2-oxoisovalerate dehydrogenase E2 component (dihydrolipoyl transacylase): DBT (103087334).
  2-Oxobutanoate <=> (S)-2-Aminobutanoate. (S)-2-Aminobutanoate + 2-Oxoglutarate <=> 2-Oxobutanoate + L-Glutamate (R10991, EC 2.6.1.42). Catalysed by branched-chain amino acid aminotransferase: BCAT1, BCAT2.
  2-Oxobutanoate <=> (S)-2-Aminobutanoate. L-Alanine + 2-Oxobutanoate <=> Pyruvate + (S)-2-Aminobutanoate (R10992, EC 2.6.1.44). Catalysed by alanine-glyoxylate transaminase / (R)-3-amino-2-methylpropionate-pyruvate transaminase: AGXT2 (103080731).
  (S)-3-Methyl-2-oxopentanoic acid => (S)-2-Methylbutanoyl-CoA. (S)-3-Methyl-2-oxopentanoic acid + CoA + NAD+ <=> (S)-2-Methylbutanoyl-CoA + CO2 + NADH + H+ (R03171, EC 1.2.1.25). Catalysed by 2-oxoisovalerate dehydrogenase E1 component subunit alpha: BCKDHA; 2-oxoisovalerate dehydrogenase E1 component subunit beta: BCKDHB; dihydrolipoyl dehydrogenase: DLD; 2-oxoisovalerate dehydrogenase E2 component (dihydrolipoyl transacylase): DBT.
  Oxaloacetate <=> L-Aspartate. L-Aspartate + 2-Oxoglutarate <=> Oxaloacetate + L-Glutamate (R00355, EC 2.6.1.1). Catalysed by aspartate aminotransferase, cytoplasmic: GOT1L1, GOT1; aspartate aminotransferase, mitochondrial: GOT2.
  4-Methyl-2-oxopentanoate <=> L-Leucine. L-Leucine + 2-Oxoglutarate <=> 4-Methyl-2-oxopentanoate + L-Glutamate (R01090, EC 2.6.1.42). Catalysed by branched-chain amino acid aminotransferase: BCAT1, BCAT2.
  4-Methyl-2-oxopentanoate => 3-Methylbutanoyl-CoA. 4-Methyl-2-oxopentanoate + CoA + NAD+ <=> 3-Methylbutanoyl-CoA + CO2 + NADH + H+ (R01651, EC 1.2.1.25). Catalysed by 2-oxoisovalerate dehydrogenase E1 component subunit alpha: BCKDHA; 2-oxoisovalerate dehydrogenase E1 component subunit beta: BCKDHB; dihydrolipoyl dehydrogenase: DLD; 2-oxoisovalerate dehydrogenase E2 component (dihydrolipoyl transacylase): DBT.
  L-Alanine <=> Pyruvate. L-Alanine + Glyoxylate <=> Pyruvate + Glycine (R00369, EC 2.6.1.44). Catalysed by alanine-glyoxylate transaminase / (R)-3-amino-2-methylpropionate-pyruvate transaminase: AGXT2; alanine-glyoxylate transaminase / serine-glyoxylate transaminase / serine-pyruvate transaminase: AGXT (103081833).
  Links 2-Oxo-5-methylthiopentanoic acid and Homomethionine. 2-Oxo-5-methylthiopentanoic acid + L-Amino acid <=> Homomethionine + 2-Oxo acid (R08622, EC 2.6.1.-). Catalysed by branched-chain amino acid aminotransferase: BCAT1, BCAT2.
  Links 2-Oxo-6-methylthiohexanoic acid and Dihomomethionine. 2-Oxo-6-methylthiohexanoic acid + L-Amino acid <=> Dihomomethionine + 2-Oxo acid (R08626, EC 2.6.1.-). Catalysed by branched-chain amino acid aminotransferase: BCAT1, BCAT2.

[Modules complete in this genome]
  Lysine degradation, lysine => saccharopine => acetoacetyl-CoA (M00032)
  Citrate cycle, first carbon oxidation, oxaloacetate => 2-oxoglutarate (M00010)
  Citrate cycle, second carbon oxidation, 2-oxoglutarate => oxaloacetate (M00011)
  Pyruvate oxidation, pyruvate => acetyl-CoA (M00307)
